One subsystem of Path2Models BMID000000140229, a genome-scale metabolic model of Corynebacterium diphtheriae (strain VA01): 3 reactions and 3 genes.
The model assigns no subsystems; reactions are grouped by the KEGG pathway of their KEGG reaction, so a group may be only a fragment of its pathway. Arrows are two-way because the pipeline did not curate directions.

1. L-Valine:2-oxoglutarate aminotransferase, EC 2.6.1.42, 2.6.1.6
   3-methyl-2-oxobutanoate + L-glutamate <-> L-valine zwitterion + 2-oxoglutarate  (intracellular)
   Genes: CDVA01_1509 or CDVA01_1955 or MetaCyc_GHYD_1547_MONOMER

2. L-Isoleucine:2-oxoglutarate aminotransferase, EC 2.6.1.42, 2.6.1.67
   2-oxoglutarate + L-isoleucine zwitterion <-> (S)-3-methyl-2-oxovalerate + L-glutamate  (intracellular)
   Genes: CDVA01_1509 or MetaCyc_GHYD_1547_MONOMER

3. L-Leucine:2-oxoglutarate aminotransferase, EC 2.6.1.42, 2.6.1.6, 2.6.1.67
   4-methyl-2-oxopentanoate + L-glutamate <-> L-leucine zwitterion + 2-oxoglutarate  (intracellular)
   Genes: CDVA01_1509 or MetaCyc_GHYD_1547_MONOMER

Subsystem: Glucosinolate biosynthesis